Lipopolysaccharide Biosynthesis / Recycling in an organism or community that the file does not name
Subsystem of B_fragilis_HM_711 (behzadk/ParaGEM), a genome-scale metabolic model of an organism or community that the file does not name. It holds 48 reactions and 26 genes.
The model file names no subsystems; reactions are grouped by the subsystem or pathway that their identifiers have in BiGG, VMH, KEGG or MetaCyc, so a group may be only a fragment of its pathway.

1. 3-deoxy -D-manno-octulosonic -acid 8-phosphate synthase, EC 2.5.1.55
   D-Arabinose 5-phosphate + H2O + Phosphoenolpyruvate -> 3-Deoxy-D-manno-octulosonate 8-phosphate + Phosphate  (cytosol)
   Genes: EIY95555_1

2. 3-deoxy-manno-octulosonate-8-phosphatase, EC 3.1.3.45
   H2O + 3-Deoxy-D-manno-octulosonate 8-phosphate -> 3-Deoxy-D-manno-2-octulosonate + Phosphate  (cytosol)
   Genes: EIY92041_1

3. 3-deoxy-manno-octulosonate cytidylyltransferase, EC 2.7.7.38
   CTP + 3-Deoxy-D-manno-2-octulosonate -> CMP-3-deoxy-D-manno-octulosonate + Diphosphate  (cytosol)
   Genes: EIY90360_1

4. 3-deoxy-D-manno-octulosonic acid transferase, EC 2.4.99.12
   CMP-3-deoxy-D-manno-octulosonate + 2,3,2'3'-Tetrakis(beta-hydroxymyristoyl)-D-glucosaminyl-1,6-beta-D-glucosamine 1,4'-bisphosphate -> CMP + H+ + KDO-lipid IV(A)  (cytosol)
   Genes: EIY89043_1

5. 3-deoxy-D-manno-octulosonic acid transferase, EC 2.4.99.13
   CMP-3-deoxy-D-manno-octulosonate + KDO-lipid IV(A) -> CMP + H+ + KDO(2)-lipid IV(A)  (cytosol)
   Genes: EIY89043_1

6. Endotoxin Synthesis (lauroyl transferase), EC 2.3.1.241
   Dodecanoyl-ACP (n-C12:0ACP) + KDO(2)-lipid IV(A) -> Acyl carrier protein + KDO(2)-lipid IV(A) with laurate  (cytosol)
   Genes: EIY91354_1

7. UDP-N-acetylglucosamine acyltransferase, EC 2.3.1.129
   (R)-3-Hydroxytetradecanoyl-[acyl-carrier protein] + UDP-N-acetyl-D-glucosamine <-> Acyl carrier protein + UDP-3-O-(3-hydroxytetradecanoyl)-N-acetylglucosamine  (cytosol)
   Genes: EIY94786_1 or (EIY93928_1 and EIY94786_1)

8. UDP-2-N-acetylglucose-2,3-diamine acyltransferase
   (R)-3-Hydroxytetradecanoyl-[acyl-carrier protein] + UDP-2-N-acetylglucose-2,3-diamine <-> Acyl carrier protein + H+ + UDP-3-N-(3-hydroxytetradecanoyl)-2-N-acetylglucosediamine  (cytosol)
   Genes: EIY94786_1

9. UDP-3-N-2-N-acetylglucosediamine deacetylase
   H2O + UDP-3-N-(3-hydroxytetradecanoyl)-2-N-acetylglucosediamine -> Acetate + UDP-3-N-(3-hydroxytetradecanoyl)-glucose-2,3-diamine  (cytosol)

10. UDP-3-N-(3-hydroxymyristoyl)glucosediamine 2-N-acyltransferase
   (R)-3-Hydroxytetradecanoyl-[acyl-carrier protein] + UDP-3-N-(3-hydroxytetradecanoyl)-glucose-2,3-diamine -> Acyl carrier protein + H+ + UDP-2,3-bis(3-hydroxytetradecanoyl)glucosediamine  (cytosol)
   Genes: EIY94784_1

11. Lipid A disaccaride synthase (glucosediaminyl)
   2,3-Bis(3-hydroxytetradecanoyl)-beta-D-glucosediamine 1-phosphate + UDP-2,3-bis(3-hydroxytetradecanoyl)glucosediamine -> H+ + UDP + Lipid A Disaccharide (glucosediaminyl)  (cytosol)
   Genes: EIY94284_1

12. Tetraacyldisaccharide 4'kinase (glucosediaminyl)
   ATP + Lipid A Disaccharide (glucosediaminyl) -> ADP + H+ + 2,3,2'3'-Tetrakis(beta-hydroxymyristoyl)-D-glucosaminyl-1,6-beta-D-glucosediaminyl 1,4'-bisphosphate  (cytosol)
   Genes: EIY91880_1

13. 3-deoxy-D-manno-octulosonic acid transferase (glucosediaminyl)
   CMP-3-deoxy-D-manno-octulosonate + 2,3,2'3'-Tetrakis(beta-hydroxymyristoyl)-D-glucosaminyl-1,6-beta-D-glucosediaminyl 1,4'-bisphosphate -> CMP + H+ + KDO-lipid IV(A) (glucosediaminyl)  (cytosol)
   Genes: EIY89043_1

14. 3-deoxy-D-manno-octulosonic acid transferase (glucosediaminyl)
   CMP-3-deoxy-D-manno-octulosonate + KDO-lipid IV(A) (glucosediaminyl) -> CMP + H+ + KDO(2)-lipid IV(A) (glucosediaminyl)  (cytosol)
   Genes: EIY89043_1

15. Endotoxin Synthesis (lauroyl transferase) (glucosediaminyl)
   Dodecanoyl-ACP (n-C12:0ACP) + KDO(2)-lipid IV(A) (glucosediaminyl) -> Acyl carrier protein + KDO(2)-lipid IV(A) with laurate (glucosediaminyl)  (cytosol)

16. Endotoxin Synthesis (myristoyl transferase) (glucosediaminyl)
   Myristoyl-ACP (n-C14:0ACP) + KDO(2)-lipid IV(A) with laurate (glucosediaminyl) -> Acyl carrier protein + KDO(2)-lipid (A) (glucosediaminyl)  (cytosol)

17. Heptosyltransferase I (LPS core synthesis) (glucosediaminyl)
   ADP-L-glycero-D-manno-heptose + KDO(2)-lipid (A) (glucosediaminyl) -> ADP + H+ + Heptosyl-kdo2-lipidA (glucosediaminyl)  (cytosol)

18. Heptosyltransferase II (LPS core synthesis) (glucosediaminyl)
   ADP-L-glycero-D-manno-heptose + Heptosyl-kdo2-lipidA (glucosediaminyl) -> ADP + H+ + Heptosyl-heptosyl-kdo2-lipidA (glucosediaminyl)  (cytosol)

19. Glucosyltransferase (LPS core synthesis) (glucosediamine) (glucosyl-(1->4Hep1)-heptosyl-(1->3)-heptosyl-(1->5)-kdo2-lipidA)
   UDPglucose + Heptosyl-heptosyl-kdo2-lipidA (glucosediaminyl) -> H+ + UDP + Glucosyl-heptosyl-heptosyl-kdo2-lipidA (glucosediamine)  (cytosol)

20. Heptosyltransferase (LPS core synthesis) (glucosediamine) (heptosyl-(1->3Hep2)-glucosyl-(1->4Hep1)-heptosyl-(1->3)-heptosyl-(1->5)-kdo2-lipidA)
   ADP-L-glycero-D-manno-heptose + Glucosyl-heptosyl-heptosyl-kdo2-lipidA (glucosediamine) -> ADP + H+ + Heptosyl-glucosyl-heptosyl-heptosyl-kdo2-lipidA (glucosediamine)  (cytosol)

21. Geobacter metallireucens modelified lipid A transport via ABC system (periplasm)
   ATP [cytosol] + H2O [cytosol] + Heptosyl-glucosyl-heptosyl-heptosyl-kdo2-lipidA (glucosediamine) [cytosol] -> ADP [cytosol] + H+ [cytosol] + Phosphate [cytosol] + Heptosyl-glucosyl-heptosyl-heptosyl-kdo2-lipidA (glucosediamine) [periplasm]
   Genes: EIY93919_1

22. 4-amino-4-deoxy-L-arabinotransferase (LPS lipid A modification, periplasmic face of membrane))
   Undecaprenyl phosphate-4-amino-4-deoxy-L-arabinose + Heptosyl-glucosyl-heptosyl-heptosyl-kdo2-lipidA (glucosediamine) -> Undecaprenyl phosphate + 4-Amino-4-deoxy-L-arabinose modified core oligosaccharide lipid A (G. metallireducens, variant 2)  (periplasm)
   Genes: EIY91892_1

23. G. metallireducens core lipid A transport via ABC system (periplasm to extracellular)
   ATP [cytosol] + H2O [cytosol] + 4-Amino-4-deoxy-L-arabinose modified core oligosaccharide lipid A (G. metallireducens, variant 2) [periplasm] -> ADP [cytosol] + H+ [cytosol] + Phosphate [cytosol] + 4-Amino-4-deoxy-L-arabinose modified core oligosaccharide lipid A (G. metallireducens, variant 2) [extracellular space]

24. Undecaprenyl phosphate transport (cytoplasm to periplasm)
   Undecaprenyl phosphate [periplasm] -> Undecaprenyl phosphate [cytosol]

25. Undecaprenyl phosphate-L-Ara4FN transferase
   Undecaprenyl phosphate + Uridine 5''-diphospho-{beta}-4-deoxy-4-formamido-L-arabinose -> Undecaprenyl phosphate-4-amino-4-formyl-L-arabinose + UDP  (cytosol)
   Genes: EIY95383_1

26. Undecaprenyl phosphate-L-Ara4FN formylase
   H2O + Undecaprenyl phosphate-4-amino-4-formyl-L-arabinose -> Formate + Undecaprenyl phosphate-4-amino-4-deoxy-L-arabinose  (cytosol)

27. Transport (cytoplasm to periplasm)
   Undecaprenyl phosphate-4-amino-4-deoxy-L-arabinose [cytosol] -> Undecaprenyl phosphate-4-amino-4-deoxy-L-arabinose [periplasm]

28. UDP-N-2,N-3-di-(3-hydroxyacyl)glucosediamine pyrophosphatase
   H2O + UDP-2,3-bis(3-hydroxytetradecanoyl)glucosediamine -> 2 H+ + UMP + 2,3-Bis(3-hydroxytetradecanoyl)-beta-D-glucosediamine 1-phosphate  (cytosol)
   Genes: EIY93596_1

29. UDP-3-O-acetylglucosamine deacetylase, EC 3.5.1.108
   H2O + UDP-3-O-(3-hydroxytetradecanoyl)-N-acetylglucosamine -> Acetate + UDP-3-O-(3-hydroxytetradecanoyl)-D-glucosamine  (cytosol)
   Genes: EIY94785_1

30. UDP-3-O-(3-hydroxymyristoyl)glucosamine acyltransferase, EC 2.3.1.191
   (R)-3-Hydroxytetradecanoyl-[acyl-carrier protein] + UDP-3-O-(3-hydroxytetradecanoyl)-D-glucosamine -> Acyl carrier protein + H+ + UDP-2,3-bis(3-hydroxytetradecanoyl)glucosamine  (cytosol)
   Genes: EIY94784_1 or EIY97088_1

31. Lipid A disaccaride synthase, EC 2.4.1.182
   2,3-Bis(3-hydroxytetradecanoyl)-beta-D-glucosaminyl 1-phosphate + UDP-2,3-bis(3-hydroxytetradecanoyl)glucosamine -> H+ + Lipid A Disaccharide + UDP  (cytosol)
   Genes: EIY94284_1

32. Tetraacyldisaccharide 4'kinase, EC 2.7.1.130
   ATP + Lipid A Disaccharide -> ADP + H+ + 2,3,2'3'-Tetrakis(beta-hydroxymyristoyl)-D-glucosaminyl-1,6-beta-D-glucosamine 1,4'-bisphosphate  (cytosol)
   Genes: EIY91880_1

33. UDP-sugar hydrolase, EC 3.6.1.54
   H2O + UDP-2,3-bis(3-hydroxytetradecanoyl)glucosamine -> 2 H+ + 2,3-Bis(3-hydroxytetradecanoyl)-beta-D-glucosaminyl 1-phosphate + UMP  (cytosol)
   Genes: EIY93596_1

34. Endotoxin Synthesis (myristoyl transferase), EC 2.3.1.243
   KDO(2)-lipid IV(A) with laurate + Myristoyl-ACP (n-C14:0ACP) -> Acyl carrier protein + KDO(2)-lipid (A)  (cytosol)

35. Lipid A transport via ABC system (periplasm)
   ATP [cytosol] + H2O [cytosol] + KDO(2)-lipid (A) [cytosol] -> ADP [cytosol] + H+ [cytosol] + Phosphate [cytosol] + KDO(2)-lipid (A) [periplasm]
   Genes: EIY92181_1 or EIY93919_1

36. Lipid A transport via vector (periplasm to extracellular)
   KDO(2)-lipid (A) [periplasm] -> KDO(2)-lipid (A) [extracellular space]

37. Phosphoethanolamine transferase (c-C16:1)
   KDO(2)-lipid (A) + Phosphatidylethanolamine (dioctadec-11-enoyl, n-C18:1) -> 1,2-Diacyl-sn-glycerol (dioctadec-11-enoyl, n-C18:1) + Phosphoethanolamine KDO(2)-lipid (A)  (periplasm)
   Genes: EIY91944_1

38. Phosphoethanolamine lipid A transport via vector (periplasm to extracellular)
   Phosphoethanolamine KDO(2)-lipid (A) [periplasm] -> Phosphoethanolamine KDO(2)-lipid (A) [extracellular space]

39. Sedoheptulose 7-phosphate isomerase, EC 5.3.1.28
   Sedoheptulose 7-phosphate -> D-Glycero-D-manno-heptose 7-phosphate  (cytosol)

40. D-glycero-D-manno-heptose 7-phosphate kinase
   ATP + D-Glycero-D-manno-heptose 7-phosphate -> ADP + D-Glycero-D-manno-heptose 1,7-bisphosphate + H+  (cytosol)
   Genes: EIY98382_1

41. D-glycero-D-manno-heptose 1,7-bisphosphate phosphatase
   D-Glycero-D-manno-heptose 1,7-bisphosphate + H2O -> D-Glycero-D-manno-heptose 1-phosphate + Phosphate  (cytosol)

42. D-glycero-D-manno-hepose 1-phosphate adenyltransferase, EC 2.7.7.70
   ATP + D-Glycero-D-manno-heptose 1-phosphate + H+ -> ADP-D-glycero-D-manno-heptose + Diphosphate  (cytosol)
   Genes: EIY98382_1

43. ADP-D-glycero-D-manno-heptose epimerase, EC 5.1.3.20
   ADP-D-glycero-D-manno-heptose -> ADP-L-glycero-D-manno-heptose  (cytosol)
   Genes: EIY92820_1

44. UDP-N-acetylglucosamine 3-dehydrogenase, NAD-dependent
   NAD+ + UDP-N-acetyl-D-glucosamine <-> H+ + NADH + UDP-2-acetamido-2-deoxy-alpha-D-ribo-hexopyranos-3-ulose  (cytosol)

45. UDP-2-acetamido-2-deoxy-alpha-D-ribo-hexopyranos-3-ulose 3-aminotransferase
   L-Glutamate + UDP-2-acetamido-2-deoxy-alpha-D-ribo-hexopyranos-3-ulose <-> 2-Oxoglutarate + UDP-2-N-acetylglucose-2,3-diamine  (cytosol)
   Genes: EIY91600_1

46. UDP-4''-ketopentose:UDP-4-amino-4-deoxy-L-arabinose aminotransferase, EC 2.6.1.87
   L-Glutamate + UDP-4-keto-pyranose <-> 2-Oxoglutarate + Uridine 5''-diphospho-{beta}-4-deoxy-4-amino-L-arabinose  (cytosol)
   Genes: EIY91288_1 or EIY96982_1 or EIY96997_1 or EIY97092_1

47. UDP-L-Ara4N formyltransferase, EC 2.1.2.13
   10-Formyltetrahydrofolate + Uridine 5''-diphospho-{beta}-4-deoxy-4-amino-L-arabinose -> H+ + 5,6,7,8-Tetrahydrofolate + Uridine 5''-diphospho-{beta}-4-deoxy-4-formamido-L-arabinose  (cytosol)
   Genes: EIY91599_1

48. UDP-glucuronate C-4'' decarboxylase, EC 1.1.1.305
   NAD+ + UDP-D-glucuronate -> CO2 + NADH + UDP-4-keto-pyranose  (cytosol)
   Genes: EIY91599_1

Genes: EIY92820_1, EIY91354_1, EIY93919_1, EIY98382_1, EIY90360_1, EIY92041_1, EIY95555_1, EIY91892_1, EIY92181_1, EIY94284_1, EIY89043_1, EIY91944_1, EIY91880_1, EIY94784_1, EIY97088_1, EIY91600_1, EIY94786_1, EIY93928_1, EIY91599_1, EIY91288_1, EIY96982_1, EIY96997_1, EIY97092_1, EIY94785_1, EIY95383_1, EIY93596_1